One subsystem of reference_database_700 (csiro/PLUM), a genome-scale metabolic model of Pseudomonas aeruginosa PAO1: 3 reactions.
The model file names no subsystems; reactions are grouped by the subsystem or pathway that their identifiers have in BiGG, VMH, KEGG or MetaCyc, so a group may be only a fragment of its pathway.

- 4a-Hydroxytetrahydrobiopterin [cytosol] → 4a-Hydroxytetrahydrobiopterin [mitochondrion]. 4a-hydroxytetrahydrobiopterin transport from cytosol to the mitochondria, no gene assigned.
- H+ [mitochondrion] + Sodium [cytosol] → Sodium [mitochondrion] + H+ [cytosol]. Na+/H+ antiporter, mitochondrial, no gene assigned. Rhea http://identifiers.org/rhea/29419, http://identifiers.org/rhea/29420.
- L-Glutamine [cytosol] + H+ [cytosol] → L-Glutamine [mitochondrion] + H+ [mitochondrion]. Vacuolar amino acid transporter (gln-L), mitochondrial, no gene assigned.

Subsystem: Transport, mitochondria